C5-Branched dibasic acid metabolism in Acidovorax sp. KKS102
Subsystem of Path2Models BMID000000142105, a genome-scale metabolic model of Acidovorax sp. KKS102. It holds 6 reactions and 14 genes.
The model assigns no subsystems; reactions are grouped by the KEGG pathway of their KEGG reaction, so a group may be only a fragment of its pathway. Arrows are two-way because the pipeline did not curate directions.

- H2O + citraconate(2-) <=> D-erythro-3-methylmalate(2-) in the intracellular. R03898 (EC 4.2.1.35), encoded by C380_07455 or C380_07465 or C380_11770 or C380_11775 or C380_14830 or C380_14835 or C380_19395. KEGG R03898.
- NADH(2-) + CO(2) + 2-oxobutanoate <=> D-erythro-3-methylmalate(2-) + NAD(+) in the intracellular. (2R,3S)-3-methylmalate:NAD+ oxidoreductase (EC 1.1.1.85, 1.1.1.n5), encoded by C380_07450. KEGG R00994.
- H2O + citraconate(2-) <=> D-citramalate(2-) in the intracellular. (R)-2-Methylmalate hydro-lyase (EC 4.2.1.35), encoded by C380_07455 or C380_07465 or C380_11770 or C380_11775 or C380_14830 or C380_14835 or C380_19395. KEGG R03896.
- H(+) + 2 pyruvate <=> CO(2) + 2-acetyllactate in the intracellular. pyruvate:pyruvate acetaldehydetransferase (decarboxylating) (EC 2.2.1.6, 4.1.3.18), encoded by C380_07095 or C380_09665 or C380_09670. KEGG R00006, R00226.
- 2 pyruvate <=> 4-hydroxy-4-methyl-2-oxoglutarate(2-) in the intracellular. 4-hydroxy-4-methyl-2-oxoglutarate pyruvate-lyase (pyruvate-forming) (EC 4.1.3.17), encoded by C380_22720. KEGG R00008.
- CoA + itaconate(2-) + ATP <=> itaconyl-CoA(5-) + ADP + phosphate in the intracellular. Itaconate:CoA ligase (ADP-forming) (EC 6.2.1.5), encoded by C380_23300 or C380_23305. KEGG R02404.

Genes: C380_07455, C380_07465, C380_11770, C380_11775, C380_14830, C380_14835, C380_19395, C380_07450, C380_07095, C380_09665, C380_09670, C380_22720, C380_23300, C380_23305